EMBL GEMs Vibrio mediterranei NBRC 15635, a genome-scale metabolic model of Vibrio mediterranei NBRC 15635: subsystems with one or two reactions
The model file names no subsystems; reactions are grouped by the subsystem or pathway that their identifiers have in BiGG, VMH, KEGG or MetaCyc, so a group may be only a fragment of its pathway.

Benzoate degradation
- CoA + 3-Oxoadipyl-CoA → Acetyl-CoA + Succinyl-CoA in the cytosol. 3-oxoadipyl-CoA thiolase (EC 2.3.1.174), encoded by HOP38_RS07490 [WP_006072393_1] or WP_062460153.1.

Urea cycle and metabolism of amino groups
- 4-Aminobutanal + H2O + NADP+ → 4-Aminobutanoate + 2 H+ + NADPH in the cytosol. 4-Aminobutyraldehyde:NAD+ oxidoreductase (EC 1.2.1.3), encoded by exaC [WP_006069149_1] or WP_038222913.1.

Propanoate metabolism
- ATP + CoA + Propionate (n-C3:0) → AMP + Propanoyl-CoA + Diphosphate in the cytosol. Acetyl-CoA synthase (propionate) (EC 6.2.1.17), encoded by WP_062458481.1 or WP_062460595.1.
- CoA + NAD+ + (S)-Methylmalonate semialdehyde → CO2 + NADH + Propanoyl-CoA in the cytosol. (S)-Methylmalonate semialdehyde:NAD+ oxidoreductase (CoA-propanoylating) (EC 1.2.1.27), encoded by WP_031494138.1 or WP_062458910.1 or WP_062460181.1.

IMP Biosynthesis
- 5-amino-1-(5-phospho-D-ribosyl)imidazole + CO2 ⇌ 5-amino-1-(5-phospho-D-ribosyl)imidazole-4-carboxylate + H+ in the cytosol. Phosphoribosylaminoimidazole carboxylase (EC 4.1.1.21), encoded by purE [WP_006072996_1] and WP_062463695.1.

1 2 Propanediol Catabolism
- H+ + NADH + Propanal ⇌ NAD+ + 1-Propanol in the cytosol. Alcohol dehydrogenase Propanal (EC 1.1.1.202), encoded by WP_062460987.1.
- CoA + NAD+ + Propanal ⇌ H+ + NADH + Propanoyl-CoA in the cytosol. Methylmalonate-semialdehyde dehydrogenase (propanol) (EC 1.2.1.87), encoded by WP_038229549.1.

Starch metabolism
- 199 H2O + Amylose (n=300 repeat units, alpha-1,4-glc) → 100 D-Glucose + 100 Maltose in the extracellular space. Amylose hydrolysis by alpha-1,4-amylase, encoded by WP_082795447.1.

Alanine, aspartate and glutamate metabolism
- L-Aspartate + H+ → L-Alanine + CO2 in the cytosol. Aspartate 4-decarboxylase (EC 4.1.1.12), encoded by WP_062461822.1.

Glycine, serine and threonine metabolism
- Betaine aldehyde + H2O + NAD+ → Glycine betaine + 2 H+ + NADH in the cytosol. Betaine-aldehyde dehydrogenase (EC 1.2.1.8), encoded by WP_062456274.1.

Alternate Carbon and Nitrogen source, Amines and Polyamines Metabolism
- Betaine aldehyde + H2O + NADP+ → Glycine betaine + 2 H+ + NADPH in the cytosol. Betaine-aldehyde dehydrogenase (EC 1.2.1.8), encoded by WP_062456274.1.
- H2O + Choline sulfate → Choline + H+ + Sulfate in the cytosol. CHOLINE-SULFATASE-RXN (EC 3.1.6.6), encoded by WP_082795509.1.

Cellulose Metabolism
- Phosphate + Cellobiose ⇌ D-Glucose 1-phosphate + D-Glucose in the cytosol. Cellobiose phosphorylase (EC 2.4.1.20), encoded by WP_062456654.1.

Other Amino Acid Metabolism
- Choline + NAD+ → Betaine aldehyde + H+ + NADH in the cytosol. Choline dehydrogenase (EC 1.1.1.1), encoded by WP_062456276.1 or WP_062457764.1 or WP_062458461.1.

Nucleotides
- CMP + CTP ⇌ 2 CDP in the cytosol. Adenylate kinase, encoded by adk [WP_006071083_1].
- CTP + DCMP ⇌ CDP + DCDP in the cytosol. Adenylate kinase, encoded by adk [WP_006071083_1].

Pyrimidine metabolism
- DCMP + H+ + H2O ⇌ DUMP + Ammonium in the cytosol. DCMP deaminase (EC 3.5.4.12), encoded by HOP38_RS10840 [WP_031495097_1].

Riboflavin metabolism
- GTP + 3 H2O → Formate + 2 H+ + Diphosphate + 2 5 Diamino 6 hydroxy 4 5 phosphoribosylamino pyrimidine in the cytosol. GTP cyclohydrolase II, encoded by WP_031493350.1 or WP_038223104.1.
- H+ + H2O + 2 5 Diamino 6 hydroxy 4 5 phosphoribosylamino pyrimidine → 5-Amino-6-(5'-phosphoribosylamino)uracil + Ammonium in the cytosol. Diaminohydroxyphosphoribosylaminopyrimidine deaminase, no gene assigned.

Tetrahydrobiopterin
- H+ + NADH + 6,7-Dihydrobiopterin → NAD+ + Tetrahydrobiopterin in the cytosol. 6,7-dihydropteridine reductase (EC 1.5.1.34), encoded by WP_038230704.1.

Valine, leucine and isoleucine degradation
- H2O + 2-Methylprop-2-enoyl-CoA → (S)-3-Hydroxyisobutyryl-CoA in the cytosol. 3-hydroxyacyl-CoA dehydratase (3-hydroxyisobutyryl-CoA) (mitochondria) (EC 4.2.1.17), no gene assigned.

Fructose and mannose metabolism
- D-Fructose 1-phosphate ⇌ Dihydroxyacetone phosphate + D-Glyceraldehyde in the cytosol. D Fructose 1 phosphate D glyceraldehyde 3 phosphate lyase (EC 4.1.2.13), encoded by HOP38_RS22040 [WP_006069615_1] or WP_038226596.1.

Wood Ljungadhl Pathway
- CO2 + H+ + Ferredoxin (reduced form 4:2) → Formate + Ferredoxin (oxidized form 4:2) in the cytosol. Formate Dehydrogenase(Ferredoxin dependent), encoded by WP_062462692.1.

Phosphate and sulfur
- Methanesulfonate + O2 + Flavin mononucleotide reduced → Formaldehyde + FMN + H+ + H2O + Sulfite in the cytosol. FmnRD dependent monooxygenase  methanesulfonate, no gene assigned.
- 4 H+ + 3 NADPH + Sulfite → 3 H2O + Hydrogen sulfide + 3 NADP+ in the cytosol. Sulfite reductase  NADPH2 (EC 1.8.1.2), encoded by WP_062463366.1.

Iron uptake and metabolism
- 2 Flavodoxin semi oxidized + NADPH → 2 Flavodoxin reduced + H+ + NADP+ in the cytosol. Flavodoxin reductase (NADPH), encoded by (fldA [WP_006075773_1] and WP_062459645.1) or (WP_062457033.1 and WP_062459645.1).

Membrane bioenergetics
- FMN + H+ + NADPH → NADP+ + Flavin mononucleotide reduced in the cytosol. FMN reductase  NADPH dependent, encoded by WP_062461488.1.

Glyoxylate and dicarboxylate metabolism
- Glycolate + O2 → Glyoxylate + Hydrogen peroxide in the cytosol. Glycolate oxidase (EC 1.1.3.15), encoded by WP_062459449.1.
- Glyoxylate + H2O + NAD+ → 2 H+ + NADH + Oxalate in the cytosol. Glyoxylate oxidase, encoded by exaC [WP_006069149_1] or WP_038222913.1.

Glycogen Metabolism
- 1124 H2O + Glycogen (n=1500 repeat units) (glc alpha 1,4/6 glc) → 750 D-Glucose + 375 Maltose in the extracellular space. Glycogen hydrolysis by samylases, encoded by WP_082795447.1.

Calvin cycle/Pentose phosphate pathway
- (R)-S-Lactoylglutathione ⇌ Reduced glutathione + Methylglyoxal in the cytosol. Glyoxalase I; Ni-dependent (EC 4.4.1.5), encoded by WP_038229500.1.

Glutathione metabolism
- 2 Reduced glutathione + Hydrogen peroxide → Oxidized glutathione + 2 H2O in the cytosol. Glutathione peridoxase (EC 1.11.1.9), encoded by WP_062458593.1.

Nitrite metabolism
- 2 H+ + NADH + Hydroxylamine → H2O + NAD+ + Ammonium in the cytosol. Hydroxylamine reductase (EC 1.7.99.1), encoded by WP_062455674.1.
- Nitrate + Reduced thioredoxin → H2O + Nitrite + Oxidized thioredoxin in the cytosol. NTRARz, encoded by HOP38_RS13345 [WP_006074794_1].

Terpenoid backbone biosynthesis
- Hydroxymethylglutaryl CoA → Acetoacetate + Acetyl-CoA in the cytosol. Hydroxymethylglutaryl-CoA lyase (EC 4.1.3.4), encoded by WP_062458926.1.

Channel-type facilitator
- Potassium [cytosol] + H+ [extracellular space] → H+ [cytosol] + Potassium [extracellular space]. Potassium transport out via proton antiport, encoded by HOP38_RS06440 [WP_006072309_1] or WP_031494385.1 or WP_062460035.1 or WP_062460037.1 or WP_099046322.1.

Laminarine Metabolism
- 14 H2O + Laminarin (n=30 repeat units, beta -1,3 glc) → 15 Laminaribiose in the extracellular space. Laminarinase (extracellular), encoded by WP_062462813.1.

Nucleotide Metabolism
- H+ + H2O + 5-Methylcytosine ⇌ Ammonium + Thymine in the cytosol. 5-Methylcytosine aminohydrolase (EC 3.5.4.1), encoded by WP_038227919.1.

Polyprenyl Metabolism
- 2-C-methyl-D-erythritol 2,4-cyclodiphosphate + H+ → 1-hydroxy-2-methyl-2-(E)-butenyl 4-diphosphate + H2O in the cytosol. 2C-methyl-D-erythritol 2,4 cyclodiphosphate dehydratase, encoded by WP_038227956.1.

Inositol phosphate metabolism
- D-Glucose 6-phosphate → 1D-myo-Inositol 1-phosphate in the cytosol. Myo Inositol 1 phosphate synthase (EC 5.5.1.4), no gene assigned.

Inositol Metabolism
- CoA + Malonate semialdehyde + NAD+ → Acetyl-CoA + CO2 + NADH in the cytosol. Methylmalonate-semialdehyde dehydrogenase (malonic semialdehyde) (EC 1.2.1.27), encoded by WP_062460181.1.

Other
- H+ + Ammonia ⇌ Ammonium in the cytosol. Ammomnium proton dissociation, spontaneous (no gene).

Biomass and maintenance functions
- ATP + H2O → ADP + H+ + Phosphate in the cytosol. Nucleoside-triphosphatase (ATP) (EC 3.6.4.9), encoded by WP_062460664.1 or WP_062461788.1 or WP_081875766.1.
- ATP + H2O → ADP + H+ + Phosphate in the cytosol. ATP maintenance requirement (EC 3.6.1.15, 3.6.1.3, 3.6.1.5), spontaneous (no gene).

Nitrate Reduction Pathway
- 5 H+ + Nitrite + 2 Ferredoxin (reduced form 4:2) → H2O + 2 Ferredoxin (oxidized form 4:2) + Hydroxylamine in the cytosol. Nitrite Reductase (hydroxylamine forming), no gene assigned.

TCA cycle
- ATP + Bicarbonate + Pyruvate → ADP + H+ + Oxaloacetate + Phosphate in the cytosol. Pyruvate carboxylase (EC 6.4.1.1), encoded by HOP38_RS05170 [WP_006075033_1].

Homogentisate Pathway
- O2 + L-Phenylalanine + Tetrahydrobiopterin → H2O + L-Tyrosine + 6,7-Dihydrobiopterin in the cytosol. L-Phenylalanine,tetrahydrobiopterin:oxygen oxidoreductase (4-hydroxylating) Phenylalanine, tyrosine and tryptophan biosynthesis EC:1.14.16.1, encoded by WP_062458479.1.

Respiration
- ATP + Diphosphate → ADP + Inorganic triphosphate in the cytosol. Polyphosphate kinase, encoded by WP_062460643.1.
- ATP + Phosphate → ADP + Diphosphate in the cytosol. Polyphosphate kinase, encoded by WP_062460643.1.

Putative Transporters
- H+ [extracellular space] + Phenylpropanoate [extracellular space] ⇌ H+ [cytosol] + Phenylpropanoate [cytosol]. 3-phenylpropionate transport via proton symport, reversible, encoded by HOP38_RS00260 [WP_006073437_1].

Redox Metabolism
- Hydrogen peroxide + Methanol → Formaldehyde + 2 H2O in the cytosol. Peroxidase (multiple substrates) (EC 1.11.1.7), encoded by WP_082795459.1.

Vitamin B6 metabolism
- O2 + Pyridoxine → Hydrogen peroxide + Pyridoxal in the cytosol. Pyridoxine oxidase (EC 1.4.3.5), encoded by WP_062461470.1.

ATP-driven transport
- ATP [cytosol] + H2O [cytosol] + Raffinose [extracellular space] → ADP [cytosol] + H+ [cytosol] + Phosphate [cytosol] + Raffinose [cytosol]. Raffinose transport via ABC system (import), no gene assigned.

Galactose metabolism
- H2O + Raffinose → D-Galactose + Sucrose in the cytosol. Raffinose galactohydrolase (EC 3.2.1.22), encoded by WP_062460891.1.

Raffinose Metabolism
- H2O + Raffinose → D-Fructose + Melibiose in the cytosol. Raffinose hydrolyzing enzyme (EC 3.2.1.26), encoded by WP_062457197.1 or WP_082795526.1.

PEP-dependent transporter
- Phosphoenolpyruvate [cytosol] + D-Sorbitol [extracellular space] → Pyruvate [cytosol] + D-Sorbitol 6-phosphate [cytosol]. D-sorbitol transport via PEP:Pyr PTS, encoded by HOP38_RS03520 [WP_006075478_1] and ptsI [WP_038225348_1] and srlA [WP_038230885_1] and WP_062458726.1 and WP_062458728.1.

Glycogen and sucrose metabolism
- D-Fructose 6-phosphate + UDPglucose → H+ + Sucrose 6-phosphate + UDP in the cytosol. Sucrose phosphate synthase (EC 2.4.1.14), encoded by HOP38_RS21935 [WP_062461329_1].

Oxidoreduction of electron transfer metabolites
- H+ + NADPH + Succinyl-CoA ⇌ CoA + NADP+ + Succinic semialdehyde in the cytosol. Succinyl-coA reductase (NADPH) (EC 1.2.1.76), encoded by HOP38_RS24175 [WP_006070396_1].

SUCC transport
- ATP [cytosol] + H2O [cytosol] + Succinate [extracellular space] → ADP [cytosol] + H+ [cytosol] + Phosphate [cytosol] + Succinate [cytosol]. Succinate transport via ABC system, encoded by WP_062461905.1.

FUM transport
- Succinate [cytosol] + Fumarate [extracellular space] ⇌ Fumarate [cytosol] + Succinate [extracellular space]. Succinate:fumarate antiporter, encoded by WP_062455605.1 or WP_062458712.1.

Cofactor and Prosthetic Group Metabolism
- Hydrogen peroxide + Reduced thioredoxin → 2 H2O + Oxidized thioredoxin in the cytosol. Hydrogen peroxide reductase (thioredoxin) (EC 1.11.1.16), encoded by (ahpC [WP_006069782_1] and WP_062462029.1) or (trxA [WP_006074576_1] and WP_062458177.1) or (WP_062458177.1 and WP_062461406.1).

Thiamine metabolism
- H2O + Thiamin → 4-Amino-5-hydroxymethyl-2-methylpyrimidine + 4-Methyl-5-(2-hydroxyethyl)-thiazole + H+ in the cytosol. Thiaminase (EC 3.5.99.2), encoded by WP_062460689.1.

Tryptophan metabolism
- 2-Oxoglutarate + L-Tryptophan ⇌ L-Glutamate + Indolepyruvate in the cytosol. Tryptophan transaminase (EC 2.6.1.27), encoded by WP_062457999.1 or WP_062459247.1.

UREA CYCLE
- 2 H+ + H2O + Urea → CO2 + 2 Ammonium in the cytosol. Urease (EC 3.5.1.5), encoded by ureA [WP_006074658_1] and WP_038227201.1 and WP_062458408.1.

Transport, ABC system
- ATP [cytosol] + H2O [cytosol] + Urea [periplasm] → ADP [cytosol] + H+ [cytosol] + Phosphate [cytosol] + Urea [cytosol]. Urea transport via ABC system (periplasm), encoded by WP_006074655.1 and WP_062458410.1 and WP_062458413.1 and WP_062458416.1 and WP_062458420.1.

Nucleotides and nucleic acids
- 2 H2O + O2 + Urate → Allantoin + CO2 + Hydrogen peroxide in the cytosol. Uricase (EC 1.7.3.3), encoded by uraH [WP_006070606_1] or WP_006070608.1.